Phenylalanine, tyrosine and tryptophan biosynthesis in Thermus oshimai JL-2
Subsystem of Path2Models BMID000000142676, a genome-scale metabolic model of Thermus oshimai JL-2. It holds 29 reactions and 21 genes.
The model assigns no subsystems; reactions are grouped by the KEGG pathway of their KEGG reaction, so a group may be only a fragment of its pathway. Arrows are two-way because the pipeline did not curate directions.

- H2O + D-glyceraldehyde 3-phosphate + L-tryptophan zwitterion <-> L-serine + (1S,2R)-1-C-(indol-3-yl)glycerol 3-phosphate(2-) in the intracellular. L-serine hydro-lyase [adding 1-C-(indol-3-yl)glycerol 3-phosphate; L-tryptophan and glyceraldehyde-3-phosphate-forming] (EC 4.2.1.20), encoded by trpB [Theos_0617] or trpA [Theos_0618].
- indole + D-glyceraldehyde 3-phosphate <-> (1S,2R)-1-C-(indol-3-yl)glycerol 3-phosphate(2-) in the intracellular. (1S,2R)-1-C-(indol-3-yl)glycerol 3-phosphate D-glyceraldehyde-3-phosphate-lyase (EC 4.1.2.8, 4.2.1.20), encoded by trpA [Theos_0618].
- H(+) + 1-(2-carboxylatophenylamino)-1-deoxy-D-ribulose 5-phosphate(3-) <-> CO(2) + H2O + (1S,2R)-1-C-(indol-3-yl)glycerol 3-phosphate(2-) in the intracellular. 1-(2-Carboxyphenylamino)-1-deoxy-D-ribulose-5-phosphate carboxy-lyase(cyclizing) (EC 4.1.1.48), encoded by trpC [Theos_1181].
- H(+) + prephenate <-> CO(2) + H2O + keto-phenylpyruvate in the intracellular. prephenate hydro-lyase (decarboxylating; phenylpyruvate-forming) (EC 1.3.1.12, 4.2.1.51, 4.2.1.91), encoded by pheA [Theos_0606].
- H(+) + L-arogenate(1-) <-> CO(2) + H2O + L-phenylalanine in the intracellular. L-arogenate hydro-lyase (decarboxylating; L-phenylalanine-forming) (EC 4.2.1.51, 4.2.1.91), encoded by pheA [Theos_0606].
- prephenate + NAD(+) <-> NADH(2-) + CO(2) + 3-(4-hydroxyphenyl)pyruvate in the intracellular. Prephenate:NAD+ oxidoreductase(decarboxylating) (EC 1.3.1.12, 1.3.1.43, 1.3.1.52), encoded by THEOS_RS02840 [Theos_0575].
- 2-oxoglutarate + L-tyrosine zwitterion <-> 3-(4-hydroxyphenyl)pyruvate + L-glutamate in the intracellular. L-tyrosine:2-oxoglutarate aminotransferase (EC 2.6.1.1, 2.6.1.5, 2.6.1.57, 2.6.1.9), encoded by aspC [Theos_0196] or THEOS_RS03605 [Theos_0729] or THEOS_RS11550 [Theos_2329].
- CO(2) + 3-(4-hydroxyphenyl)pyruvate + NADPH <-> NADP(+) + prephenate in the intracellular. Prephenate:NADP+ oxidoreductase(decarboxylating) (EC 1.3.1.13, 1.3.1.43), encoded by THEOS_RS02840 [Theos_0575].
- H(+) + NADPH + 3-Dehydroshikimate <-> NADP(+) + shikimate in the intracellular. Shikimate:NADP+ 3-oxidoreductase (EC 1.1.1.25, 1.1.1.282), encoded by aroE [Theos_0884].
- H(+) + 3-phosphoshikimate + ADP <-> ATP + shikimate in the intracellular. ATP:shikimate 3-phosphotransferase (EC 2.7.1.71), encoded by THEOS_RS02160 [Theos_0433].
- 3-Dehydroshikimate + pyrroloquinoline quinol(3-) <-> pyrroloquinoline quinone + shikimate in the intracellular. Shikimate:pyrroloquinoline-quinone 3-oxidoreductase (EC 1.1.5.8, 1.1.99.25), encoded by aroE [Theos_0884].
- H(+) + NADH(2-) + 3-Dehydroshikimate <-> shikimate + NAD(+) in the intracellular. shikimate:NAD+ 3-oxidoreductase (EC 1.1.1.-, 1.1.1.25, 1.1.1.282), encoded by aroE [Theos_0884].
- H2O + NAD(+) + L-phenylalanine <-> H(+) + NADH(2-) + NH4(+) + keto-phenylpyruvate in the intracellular. L-phenylalanine:NAD+ oxidoreductase (deaminating) (EC 1.4.1.20, 1.4.1.9), encoded by aspC [Theos_0196] or THEOS_RS03605 [Theos_0729] or THEOS_RS11550 [Theos_2329].
- H(+) + anthranilate + H2O + pyruvate <-> NH4(+) + chorismate(2-) in the intracellular. chorismate pyruvate-lyase (amino-accepting; anthranilate-forming) (EC 4.1.3.27), encoded by THEOS_RS09870 [Theos_1992] or trpE [Theos_1993].
- chorismate(2-) + phosphate <-> 5-O-(1-carboxylatovinyl)-3-phosphonatoshikimate in the intracellular. 5-O-(1-Carboxyvinyl)-3-phosphoshikimate phosphate-lyase (chorismate-forming) (EC 4.2.3.5), encoded by aroC [Theos_0434].
- 3-phosphoshikimate + phosphoenolpyruvate <-> 5-O-(1-carboxylatovinyl)-3-phosphonatoshikimate + phosphate in the intracellular. Phosphoenolpyruvate:3-phosphoshikimate 5-O-(1-carboxyvinyl)-transferase (EC 2.5.1.19), encoded by aroA [Theos_1763].
- H(+) + anthranilate + pyruvate + L-glutamate <-> chorismate(2-) + L-glutamine zwitterion in the intracellular. Chorismate pyruvate-lyase (amino-accepting) (EC 4.1.3.27), encoded by THEOS_RS09870 [Theos_1992] or trpE [Theos_1993].
- chorismate(2-) <-> prephenate in the intracellular. Chorismate pyruvatemutase (EC 5.4.99.5), encoded by aroH [Theos_1561] or THEOS_RS07870 [Theos_1586].
- H2O + dioxygen + L-phenylalanine <-> NH4(+) + keto-phenylpyruvate + hydrogen peroxide in the intracellular. L-Phenylalanine:oxygen oxidoreductase (deaminating) (EC 1.4.3.2), encoded by aspC [Theos_0196] or THEOS_RS03605 [Theos_0729] or THEOS_RS11550 [Theos_2329].
- H(+) + H2O + dioxygen + L-tyrosine zwitterion <-> H(+) + NH4(+) + 3-(4-hydroxyphenyl)pyruvate + hydrogen peroxide in the intracellular. L-Tyrosine:oxygen oxidoreductase (deaminating) (EC 1.4.3.2), encoded by aspC [Theos_0196] or THEOS_RS03605 [Theos_0729] or THEOS_RS11550 [Theos_2329].
- pyruvate + L-tyrosine zwitterion <-> 3-(4-hydroxyphenyl)pyruvate + L-alanine zwitterion in the intracellular. L-tyrosine:pyruvate aminotransferase (EC 2.6.1.58), encoded by aspC [Theos_0196] or THEOS_RS03605 [Theos_0729] or THEOS_RS11550 [Theos_2329].
- pyruvate + L-phenylalanine <-> keto-phenylpyruvate + L-alanine zwitterion in the intracellular. L-phenylalanine:pyruvate aminotransferase (EC 2.6.1.58), encoded by aspC [Theos_0196] or THEOS_RS03605 [Theos_0729] or THEOS_RS11550 [Theos_2329].
- 2-oxoglutarate + L-phenylalanine <-> keto-phenylpyruvate + L-glutamate in the intracellular. L-Phenylalanine:2-oxoglutarate aminotransferase (EC 2.6.1.1, 2.6.1.24, 2.6.1.42, 2.6.1.5, 2.6.1.57, 2.6.1.58, 2.6.1.60, 2.6.1.7, 2.6.1.9), encoded by THEOS_RS03605 [Theos_0729] or THEOS_RS11550 [Theos_2329] or aspC [Theos_0196].
- H2O + L-tryptophan zwitterion <-> indole + L-serine in the intracellular. L-serine hydro-lyase (adding indole; L-tryptophan-forming) (EC 4.2.1.122, 4.2.1.20), encoded by trpB [Theos_0617] or trpA [Theos_0618].
- H2O + D-erythrose 4-phosphate(2-) + phosphoenolpyruvate <-> 7-phospho-2-dehydro-3-deoxy-D-arabino-heptonate + phosphate in the intracellular. Phosphoenolpyruvate:D-erythrose-4-phosphate C-(1-carboxyvinyl)transferase (phosphate hydrolysing, 2-carboxy-2-oxoethyl-forming) (EC 2.5.1.54, 4.1.2.15), encoded by aroF [Theos_0576] or THEOS_RS07870 [Theos_1586].
- (-)-3-dehydroquinate + phosphate <-> 7-phospho-2-dehydro-3-deoxy-D-arabino-heptonate in the intracellular. 2-Dehydro-3-deoxy-D-arabino-heptonate 7-phosphate phosphate-lyase (cyclyzing) (EC 4.2.3.4, 4.6.1.3), encoded by THEOS_RS02155 [Theos_0432].
- anthranilate + 5-phosphoribosyl diphosphate <-> diphosphate(3-) + N-(5-phosphonato-beta-D-ribosyl)anthranilate in the intracellular. N-(5-Phospho-D-ribosyl)anthranilate:pyrophosphate phosphoribosyl-transferase (EC 2.4.2.18), encoded by trpD [Theos_1991].
- N-(5-phosphonato-beta-D-ribosyl)anthranilate <-> 1-(2-carboxylatophenylamino)-1-deoxy-D-ribulose 5-phosphate(3-) in the intracellular. N-(5-Phospho-beta-D-ribosyl)anthranilate ketol-isomerase (EC 5.3.1.24), encoded by THEOS_RS01820 [Theos_0366].
- H2O + 3-Dehydroshikimate <-> (-)-3-dehydroquinate in the intracellular. 3-Dehydroquinate hydro-lyase (EC 4.2.1.10), encoded by aroQ [Theos_0490].

Genes: trpB, trpA, aspC, THEOS_RS03605, THEOS_RS11550, aroF, THEOS_RS07870, aroC, trpC, THEOS_RS01820, trpD, THEOS_RS09870, trpE, aroH, pheA, THEOS_RS02840, aroA, THEOS_RS02160, aroE, aroQ, THEOS_RS02155